Chondroitin / heparan sulfate biosynthesis in Homo sapiens
Subsystem of Generic genome-scale metabolic model of Homo sapiens (WalhoutLab/eFPA), a genome-scale metabolic model of Homo sapiens. It holds 45 reactions and 44 genes.

reaction | equation | compartment | EC | gene rule | PMID
HMR_7200 | [protein]-L-serine + UDP-xylose → H+ + UDP + Xyl-L-Ser-[protein] | endoplasmic reticulum | 2.4.2.26 | XYLT2 or XYLT1 | -
HMR_7202 | UDP-galactose + Xyl-L-Ser-[protein] → Gal-Xyl-L-Ser-[protein] + H+ + UDP | Golgi apparatus | 2.4.1.133 | B4GALT7 | -
HMR_7203 | Gal-Xyl-L-Ser-[protein] + UDP-galactose → Gal2-Xyl-L-Ser-[protein] + H+ + UDP | Golgi apparatus | 2.4.1.134 | B3GALT6 | -
HMR_7205 | Gal2-Xyl-L-Ser-[protein] + UDP-glucuronate → 3-beta-D-glucuronosyl-3-beta-D-galactosyl-4-beta-D-galactosyl-O-beta-D-xylosylprotein + H+ + UDP | Golgi apparatus | 2.4.1.135 | B3GAT1 or B3GAT2 or B3GAT3 | -
HMR_7206 | 3-beta-D-glucuronosyl-3-beta-D-galactosyl-4-beta-D-galactosyl-O-beta-D-xylosylprotein + UDP-N-acetyl-D-galactosamine → chondroitin sulfate precursor (GalNAc-GlcA-(Gal)2-Xyl-L-Ser (protein)) + H+ + UDP | Golgi apparatus | 2.4.1.174 | CSGALNACT1 or CSGALNACT2 | -
HMR_7491 | chondroitin sulfate precursor (GalNAc-GlcA-(Gal)2-Xyl-L-Ser (protein)) + 2 PAPS → chondroitin sulfate A (GalNAc4S-GlcA), B (IdoA2S-GalNAc4S), and E (GalNAc4,6diS-GlcA), precursor 1 + 2 H+ + 2 PAP | Golgi apparatus | 2.8.2.5, 2.8.2.35 | CHST12 or CHST14 or CHST11 or CHST13 | -
HMR_7492 | chondroitin sulfate A (GalNAc4S-GlcA), B (IdoA2S-GalNAc4S), and E (GalNAc4,6diS-GlcA), precursor 1 + 2 PAPS → chondroitin sulfate E (GalNAc4,6diS-GlcA), precursor 2 + 2 H+ + 2 PAP | Golgi apparatus | 2.8.2.17 | CHST7 | -
HMR_7493 | chondroitin sulfate E (GalNAc4,6diS-GlcA), precursor 2 + UDP-glucuronate → chondroitin sulfate E (GalNAc4,6diS-GlcA), precursor 3 + H+ + UDP | Golgi apparatus | 2.4.1.175, 2.4.1.226 | CHPF2 or CHPF or CHSY1 or CHSY3 | -
HMR_7494 | chondroitin sulfate E (GalNAc4,6diS-GlcA), precursor 3 + UDP-N-acetylglucosamine → chondroitin sulfate E (GalNAc4,6diS-GlcA), precursor 4 + H+ + UDP | Golgi apparatus | 2.4.1.226 | CHPF or CHSY1 or CSGALNACT1 or CSGALNACT2 or CHSY3 | -
HMR_7551 | chondroitin sulfate E (GalNAc4,6diS-GlcA), precursor 4 + PAPS → chondroitin sulfate E (GalNAc4,6diS-GlcA), precursor 5a + H+ + PAP | Golgi apparatus | - | CHST12 or CHST14 or CHST11 or CHST13 | -
HMR_7553 | chondroitin sulfate E (GalNAc4,6diS-GlcA), precursor 5a + PAPS → chondroitin sulfate E (GalNAc4,6diS-GlcA) proteoglycan + H+ + PAP | Golgi apparatus | 2.8.2.17 | CHST7 | -
HMR_7552 | chondroitin sulfate E (GalNAc4,6diS-GlcA), precursor 4 + PAPS → chondroitin sulfate E (GalNAc4,6diS-GlcA), precursor 5b + H+ + PAP | Golgi apparatus | 2.8.2.17, 2.8.2.33 | CHST3 or CHST7 or CHST15 | -
HMR_7554 | chondroitin sulfate E (GalNAc4,6diS-GlcA), precursor 5b + PAPS → chondroitin sulfate E (GalNAc4,6diS-GlcA) proteoglycan + H+ + PAP | Golgi apparatus | - | - | 10956661
HMR_7495 | chondroitin sulfate A (GalNAc4S-GlcA), B (IdoA2S-GalNAc4S), and E (GalNAc4,6diS-GlcA), precursor 1 + UDP-glucuronate → chondroitin sulfate A (GalNAc4S-GlcA) and B (IdoA2S-GalNAc4S), precursor 2 + H+ + UDP | Golgi apparatus | 2.4.1.175, 2.4.1.226 | CHPF2 or CHPF or CHSY1 or CHSY3 | -
HMR_7496 | chondroitin sulfate A (GalNAc4S-GlcA) and B (IdoA2S-GalNAc4S), precursor 2 + UDP-N-acetylglucosamine → chondroitin sulfate A (GalNAc4S-GlcA) and B (IdoA2S-GalNAc4S), precursor 3 + H+ + UDP | Golgi apparatus | 2.4.1.226 | CHPF or CHSY1 or CSGALNACT1 or CSGALNACT2 or CHSY3 | -
HMR_7497 | chondroitin sulfate A (GalNAc4S-GlcA) and B (IdoA2S-GalNAc4S), precursor 3 → chondroitin sulfate B (IdoA2S-GalNAc4S), precursor 4 | Golgi apparatus | - | - | -
HMR_7509 | chondroitin sulfate B (IdoA2S-GalNAc4S), precursor 4 + PAPS → chondroitin sulfate B (IdoA2S-GalNAc4s), precursor 5 + H+ + PAP | Golgi apparatus | 2.8.2.5, 2.8.2.35 | CHST12 or CHST14 or CHST11 or CHST13 | -
HMR_7510 | chondroitin sulfate B (IdoA2S-GalNAc4s), precursor 5 + PAPS → chondroitin sulfate B - dermatan sulfate (IdoA2S-GalNAc4S) proteoglycan + H+ + PAP | Golgi apparatus | 5.1.3.19, 2.8.2.- | DSE or UST | -
HMR_7498 | chondroitin sulfate A (GalNAc4S-GlcA) and B (IdoA2S-GalNAc4S), precursor 3 + PAPS → chondroitin sulfate A (GalNAc4S-GlcA) proteoglycan + H+ + PAP | Golgi apparatus | - | CHST12 or CHST14 or CHST11 or CHST13 | -
HMR_7519 | chondroitin sulfate precursor (GalNAc-GlcA-(Gal)2-Xyl-L-Ser (protein)) + 2 PAPS → chondroitin sulfate C (GalNAc6S-GlcA) and D (GlcNAc6S-GlcA2S), precursor 1 + 2 H+ + 2 PAP | Golgi apparatus | 2.8.2.17, 2.8.2.33 | CHST3 or CHST7 or CHST15 | -
HMR_7490 | chondroitin sulfate C (GalNAc6S-GlcA) and D (GlcNAc6S-GlcA2S), precursor 1 + 2 PAPS → chondroitin sulfate E (GalNAc4,6diS-GlcA), precursor 2 + 2 H+ + 2 PAP | Golgi apparatus | - | - | -
HMR_7520 | chondroitin sulfate C (GalNAc6S-GlcA) and D (GlcNAc6S-GlcA2S), precursor 1 + UDP-glucuronate → chondroitin sulfate C (GalNAc6S-GlcA), precursor 2 + H+ + UDP | Golgi apparatus | 2.4.1.175, 2.4.1.226 | CHPF2 or CHPF or CHSY1 or CHSY3 | -
HMR_7521 | chondroitin sulfate C (GalNAc6S-GlcA), precursor 2 + UDP-N-acetylglucosamine → chondroitin sulfate C (GalNAc6S-GlcA), precursor 3 + H+ + UDP | Golgi apparatus | 2.4.1.226 | CHPF or CHSY1 or CSGALNACT1 or CSGALNACT2 or CHSY3 | -
HMR_7522 | chondroitin sulfate C (GalNAc6S-GlcA), precursor 3 + PAPS → chondroitin sulfate C (GalNAc6S-GlcA) proteoglycan + H+ + PAP | Golgi apparatus | 2.8.2.17, 2.8.2.33 | CHST3 or CHST7 or CHST15 | -
HMR_7534 | chondroitin sulfate C (GalNAc6S-GlcA) and D (GlcNAc6S-GlcA2S), precursor 1 + PAPS → chondroitin sulfate D (GlcNAc6S-GlcA2S) precursor 2 + H+ + PAP | Golgi apparatus | 2.8.2.- | UST | -
HMR_7535 | chondroitin sulfate D (GlcNAc6S-GlcA2S) precursor 2 + UDP-glucuronate → chondroitin sulfate D (GlcNAc6S-GlcA2S), precursor 3 + H+ + UDP | Golgi apparatus | 2.4.1.175, 2.4.1.226 | CHPF2 or CHPF or CHSY1 or CHSY3 | -
HMR_7536 | chondroitin sulfate D (GlcNAc6S-GlcA2S), precursor 3 + UDP-N-acetylglucosamine → chondroitin sulfate D (GlcNAc6S-GlcA2S), precursor 4 + H+ + UDP | Golgi apparatus | 2.4.1.226 | CHPF or CHSY1 or CSGALNACT1 or CSGALNACT2 or CHSY3 | -
HMR_7537 | chondroitin sulfate D (GlcNAc6S-GlcA2S), precursor 4 + PAPS → chondroitin sulfate D (GlcNAc6S-GlcA2S), precursor 5 + H+ + PAP | Golgi apparatus | 2.8.2.17, 2.8.2.33 | CHST3 or CHST7 or CHST15 | -
HMR_7538 | chondroitin sulfate D (GlcNAc6S-GlcA2S), precursor 5 + PAPS → chondroitin sulfate D (GlcNAc6S-GlcA2S) proteoglycan + H+ + PAP | Golgi apparatus | 2.8.2.- | UST | -
HMR_7207 | 3-beta-D-glucuronosyl-3-beta-D-galactosyl-4-beta-D-galactosyl-O-beta-D-xylosylprotein + UDP-N-acetylglucosamine → H+ + heparan sulfate, precursor 1 + UDP | Golgi apparatus | 2.4.1.223 | EXTL3 or EXTL2 | -
HMR_7208 | heparan sulfate, precursor 1 + UDP-glucuronate → H+ + heparan sulfate, precursor 2 + UDP | Golgi apparatus | 2.4.1.224, 2.4.1.225 | EXT2 and EXT1 | -
HMR_7209 | heparan sulfate, precursor 2 + UDP-N-acetylglucosamine → H+ + heparan sulfate, precursor 3 + UDP | Golgi apparatus | 2.4.1.223, 2.4.1.224, 2.4.1.225 | (EXT2 and EXT1) or EXTL3 or EXTL1 | -
HMR_7210 | heparan sulfate, precursor 3 + UDP-glucuronate → H+ + heparan sulfate, precursor 4 + UDP | Golgi apparatus | 2.4.1.224, 2.4.1.225 | EXT2 and EXT1 | -
HMR_7211 | heparan sulfate, precursor 4 + UDP-N-acetylglucosamine → H+ + heparan sulfate, precursor 5 + UDP | Golgi apparatus | 2.4.1.223, 2.4.1.224, 2.4.1.225 | (EXT2 and EXT1) or EXTL3 or EXTL1 | -
HMR_7212 | heparan sulfate, precursor 5 + UDP-glucuronate → H+ + heparan sulfate, precursor 6 + UDP | Golgi apparatus | 2.4.1.224, 2.4.1.225 | EXT2 and EXT1 | -
HMR_7213 | heparan sulfate, precursor 6 + UDP-N-acetylglucosamine → H+ + heparan sulfate, precursor 7 + UDP | Golgi apparatus | 2.4.1.223, 2.4.1.224, 2.4.1.225 | (EXT2 and EXT1) or EXTL3 or EXTL1 | -
HMR_7214 | heparan sulfate, precursor 7 + UDP-glucuronate → H+ + heparan sulfate, precursor 8 + UDP | Golgi apparatus | 2.4.1.224, 2.4.1.225 | EXT2 and EXT1 | -
HMR_7215 | heparan sulfate, precursor 8 + UDP-N-acetylglucosamine → H+ + heparan sulfate, precursor 9 + UDP | Golgi apparatus | 2.4.1.223, 2.4.1.224, 2.4.1.225 | (EXT2 and EXT1) or EXTL3 or EXTL1 | -
HMR_7216 | 4 H2O + heparan sulfate, precursor 9 + 4 PAPS → 4 acetate + 4 H+ + heparan sulfate, precursor 10 + 4 PAP | Golgi apparatus | 2.8.2.8 | NDST1 or NDST4 or NDST3 or NDST2 or ENSG00000272916 | -
HMR_7217 | heparan sulfate, precursor 10 → heparan sulfate, precursor 11 | Golgi apparatus | 5.1.3.17 | GLCE | -
HMR_7218 | heparan sulfate, precursor 11 + 2 PAPS → 2 H+ + heparan sulfate, precursor 12 + 2 PAP | Golgi apparatus | 2.8.2.- | HS2ST1 | -
HMR_7219 | heparan sulfate, precursor 12 + 3 PAPS → 3 H+ + heparan sulfate, precursor 13 + 3 PAP | Golgi apparatus | 2.8.2.- | HS6ST1 or HS6ST2 or HS6ST3 | -
HMR_7220 | heparan sulfate, precursor 13 + PAPS → H+ + heparan sulfate, precursor 14 + PAP | Golgi apparatus | 2.8.2.23 | HS3ST1 or HS3ST4 or HS3ST5 | -
HMR_7221 | heparan sulfate, precursor 14 + PAPS → H+ + heparan sulfate, precursor 15 + PAP | Golgi apparatus | 2.8.2.23, 2.8.2.29 | HS3ST2 or HS3ST4 or HS3ST5 | -
HMR_7222 | heparan sulfate, precursor 15 + PAPS → H+ + heparan sulfate proteoglycan + PAP | Golgi apparatus | 2.8.2.23, 2.8.2.30 | HS3ST1 or HS3ST3B1 or HS3ST3A1 or HS3ST6 or HS3ST4 or HS3ST5 | -